Glutathione metabolism in Lactiplantibacillus plantarum
Subsystem of Lactobacillus plantarum strain NRCC1 (Tjmoutinho/Lactobacillus), a genome-scale metabolic model of Lactiplantibacillus plantarum. It holds 5 reactions and 5 genes.
The model file names no subsystems; reactions are grouped by the subsystem or pathway that their identifiers have in BiGG, VMH, KEGG or MetaCyc, so a group may be only a fragment of its pathway.

- H2O + Cys-Gly ⇌ Glycine + L-Cysteine in the cytosol. L-cysteinylglycine dipeptidase (EC 3.4.11.1, 3.4.11.2, 3.4.11.23), encoded by 1590_._263_._peg_._224 or 1590_._263_._peg_._1281.
- ATP + Glycine + gamma-Glutamylcysteine → ADP + Phosphate + GSH + H+ in the cytosol. gamma-L-Glutamyl-L-cysteine:glycine ligase (ADP-forming) (EC 6.3.2.3), encoded by 1590_._263_._peg_._1923.
- H2O2 + 2 GSH → 2 H2O + Oxidized glutathione in the cytosol. Glutathione:hydrogen-peroxide oxidoreductase (EC 1.11.1.9), encoded by 1590_._263_._peg_._192 or 1590_._263_._peg_._192.
- 2 GSH + H2S2O3 ⇌ H+ + Sulfite + Oxidized glutathione + H2S in the cytosol. Thiosulfate:thiol sulfurtransferase (EC 2.8.1.3), encoded by 1590_._263_._peg_._1794.
- ATP + L-Glutamate + L-Cysteine → ADP + Phosphate + H+ + gamma-Glutamylcysteine in the cytosol. L-Glutamate:L-cysteine gamma-ligase (ADP-forming) (EC 6.3.2.2), encoded by 1590_._263_._peg_._1923.

Genes: 1590_._263_._peg_._1923, 1590_._263_._peg_._224, 1590_._263_._peg_._1281, 1590_._263_._peg_._192, 1590_._263_._peg_._1794